L-threonine degradation IV in an organism or community that the file does not name
Subsystem of GCA_900106755.1 (dienerlab/2026_strain_course), a genome-scale metabolic model of an organism or community that the file does not name. It holds 4 reactions and 1 gene.

reaction | equation | compartment | EC | gene rule | PMID
rxn00541_c0: L-threonine acetaldehyde-lyase (glycine-forming) | L-Threonine => Acetaldehyde + Glycine | cytosol | 4.1.2.48, 4.1.2.5 | FNNN01000004_1_150 | -
rxn04142_c0: L-Allothreonine acetaldehyde-lyase | L-Allothreonine <=> Acetaldehyde + Glycine | cytosol | 4.1.2.48, 4.1.2.5 | FNNN01000004_1_150 | -
rxn00171_c0: acetaldehyde:NAD+ oxidoreductase (CoA-acetylating) | NAD + CoA + Acetaldehyde <=> H+ + NADH + Acetyl-CoA | cytosol | 1.2.1.10 | - | -
rxn00869_c0: butanal:NAD+ oxidoreductase (CoA-acylating) | NAD + CoA + Butanal <=> H+ + NADH + Butyryl-CoA | cytosol | 1.2.1.10 | - | -